One subsystem of 29391.22 (emmamglass/Bacterial_Pathogens_GENRE_Database), a genome-scale metabolic model of Gemella morbillorum: 5 reactions and 5 genes.
The model file names no subsystems; reactions are grouped by the subsystem or pathway that their identifiers have in BiGG, VMH, KEGG or MetaCyc, so a group may be only a fragment of its pathway.
The model names genes by KEGG entries, such as gmo:NCTC11323_01084. These are probably homologs, not this organism's own genes.

1. Cytosol Aminopeptidase, EC 3.4.11.1, 3.4.11.2, 3.4.11.23
   R-S-Cysteinylglycine + H2O <-> R-S-Alanine + Glycine  (cytosol)
   Genes: gmo:NCTC11323_01084

2. L-cysteinylglycine dipeptidase, EC 3.4.11.1, 3.4.11.2, 3.4.11.23
   Cys-Gly + H2O <-> Glycine + L-Cysteine  (cytosol)
   Genes: gmo:NCTC11323_01084

3. Gamma-Glutamylcysteine Synthetase, EC 6.3.2.2
   ATP + L-Glutamate + L-Cysteine -> gamma-Glutamylcysteine + ADP + Phosphate + H+  (cytosol)
   Genes: gmo:NCTC11323_01433

4. GLUTATHIONE PEROXIDASE 6, EC 1.11.1.9
   H2O2 + 2 GSH -> 2 H2O + Oxidized glutathione  (cytosol)
   Genes: shv:AAT16_06055

5. Glutathione Reductase (Nadph), EC 1.6.4.2, 1.8.1.7
   NADPH + H+ + Oxidized glutathione <-> NADP + 2 GSH  (cytosol)
   Genes: llm:llmg_2331 or gmo:NCTC11323_00352

Subsystem: Glutathione metabolism